Fructose and mannose metabolism - Bacillus anthracis Sterne
KEGG pathway bat00051
Organism: Bacillus anthracis Sterne (Prokaryotes > Bacteria > Bacilli > Bacillus)
Genes are placed on KEGG's reference pathway by orthology. The organism may not use every step.
Class: Metabolism > Carbohydrate metabolism

## GDP-Man biosynthesis, Man => GDP-Man (module M01015, partly present)
1. D-Mannose => D-Mannose 6-phosphate. Reaction R01326. No gene is listed for this step.
2. D-Mannose 6-phosphate <=> D-Mannose 1-phosphate (R01818, EC 5.4.2.8). Catalysed by mannose-1-phosphate guanylyltransferase / phosphomannomutase: BAS4169.
3. D-Mannose 1-phosphate => GDP-mannose. GTP + D-Mannose 1-phosphate <=> Diphosphate + GDP-mannose (R00885, EC 2.7.7.13). Catalysed by mannose-1-phosphate guanylyltransferase / phosphomannomutase: BAS4169.

## Further reactions
D-Fructose => D-Fructose 6-phosphate. ATP + D-Fructose <=> ADP + D-Fructose 6-phosphate (R00760, EC 2.7.1.4). Catalysed by fructokinase: BAS0716.
D-Fructose 6-phosphate => D-Fructose 1,6-bisphosphate. ATP + D-Fructose 6-phosphate <=> ADP + D-Fructose 1,6-bisphosphate (R00756, EC 2.7.1.11). Catalysed by 6-phosphofructokinase 1: BAS4493.
D-Fructose 1,6-bisphosphate => D-Fructose 6-phosphate. D-Fructose 1,6-bisphosphate + H2O <=> D-Fructose 6-phosphate + Orthophosphate (R00762, EC 3.1.3.11). Catalysed by fructose-1,6-bisphosphatase II: BAS4830, BAS5182.
D-Fructose 1,6-bisphosphate <=> D-Glyceraldehyde 3-phosphate. D-Fructose 1,6-bisphosphate <=> Glycerone phosphate + D-Glyceraldehyde 3-phosphate (R01068, EC 4.1.2.13). Catalysed by fructose-bisphosphate aldolase, class II: BAS2337, BAS5184.
D-Glyceraldehyde 3-phosphate <=> Glycerone phosphate (R01015, EC 5.3.1.1). Catalysed by triosephosphate isomerase (TIM): BAS4987.
D-Fructose 1-phosphate <=> Glycerone phosphate + D-Glyceraldehyde (R02568, EC 4.1.2.13). Catalysed by fructose-bisphosphate aldolase, class II: BAS2337, BAS5184.
D-Glyceraldehyde => D-Glyceraldehyde 3-phosphate. ATP + D-Glyceraldehyde <=> ADP + D-Glyceraldehyde 3-phosphate (R01059, EC 2.7.1.28). Catalysed by triose/dihydroxyacetone kinase / FAD-AMP lyase (cyclizing): BAS0905, BAS0907.
D-Fructose 1-phosphate => D-Fructose 1,6-bisphosphate. ATP + D-Fructose 1-phosphate <=> ADP + D-Fructose 1,6-bisphosphate (R13203, EC 2.7.1.56). Catalysed by 1-phosphofructokinase: BAS3564.
D-Fructose => D-Fructose 1-phosphate. Protein N(pi)-phospho-L-histidine + D-Fructose <=> Protein histidine + D-Fructose 1-phosphate (R03232, EC 2.7.1.202). Catalysed by fructose PTS system EIIBC or EIIC component: BAS3563.
L-Fuculose 1-phosphate => (S)-Lactaldehyde + Glycerone phosphate. L-Fuculose 1-phosphate <=> Glycerone phosphate + (S)-Lactaldehyde (R02262, EC 4.1.2.17). Catalysed by L-fuculose-phosphate aldolase: BAS0333.
D-Allose 6-phosphate <=> D-Allulose 6-phosphate (R09030, EC 5.3.1.6). Catalysed by ribose 5-phosphate isomerase B: BAS5167.
L-Fucose => L-Fucono-1,5-lactone. L-Fucose + NAD+ <=> L-Fucono-1,5-lactone + NADH + H+ (R08926, EC 1.1.1.122). Catalysed by D-threo-aldose 1-dehydrogenase: BAS3210, BAS4717.
